PHAs Metabolism in an organism or community that the file does not name
Subsystem of SRR9220024.asm1 (Gibbons-Lab/2021_microbiome_course_data), a genome-scale metabolic model of an organism or community that the file does not name. It holds 22 reactions and 1 gene.
The model file names no subsystems; reactions are grouped by the subsystem or pathway that their identifiers have in BiGG, VMH, KEGG or MetaCyc, so a group may be only a fragment of its pathway.

reaction | equation | compartment | EC | gene rule | PMID
3 Hydroxyacyl ACPCoA Transacylase | (R)-3-Hydroxyoctanoyl-[acyl-carrier protein] + Coenzyme A <-> Acyl carrier protein + (R)-Hydroxyoctanoyl-CoA | cytosol | - | - | -
3R  3 Hydroxyacyl CoANADP oxidoreductase | 3-Oxooctanoyl-CoA + H+ + Nicotinamide adenine dinucleotide phosphate - reduced <-> (R)-Hydroxyoctanoyl-CoA + Nicotinamide adenine dinucleotide phosphate | cytosol | 1.1.1.36 | k141_29_48 | -
3R  3 Hydroxyacyl CoANADP oxidoreductase | 3-Oxodecanoyl-CoA + H+ + Nicotinamide adenine dinucleotide phosphate - reduced <-> (R)-Hydroxydecanoyl-CoA + Nicotinamide adenine dinucleotide phosphate | cytosol | 1.1.1.36 | k141_29_48 | -
R  Hydroxyacyl CoANADP oxidoreductase | 3-Oxododecanoyl-CoA + H+ + Nicotinamide adenine dinucleotide phosphate - reduced <-> (R)-3-Hydroxydodecanoyl-CoA + Nicotinamide adenine dinucleotide phosphate | cytosol | - | k141_29_48 | -
R  Hydroxyacyl CoANADP oxidoreductase | 3 oxo 5Z dodedecenyl CoA + H+ + Nicotinamide adenine dinucleotide phosphate - reduced <-> (R)-Hydroxydodecanoyl-5-en-CoA + Nicotinamide adenine dinucleotide phosphate | cytosol | - | k141_29_48 | -
R  Hydroxyacyl CoANADP oxidoreductase | 3 oxo 6Z dodedecenyl CoA + H+ + Nicotinamide adenine dinucleotide phosphate - reduced <-> 3 hydroxy 6Z dodedecenyl CoA + Nicotinamide adenine dinucleotide phosphate | cytosol | - | k141_29_48 | -
3R  3 Hydroxyacyl CoANADP oxidoreductase | 3-Oxotetradecanoyl-CoA + H+ + Nicotinamide adenine dinucleotide phosphate - reduced <-> (R)-3-hydroxytetradecanoyl-coa + Nicotinamide adenine dinucleotide phosphate | cytosol | 1.1.1.36 | k141_29_48 | -
3 hydroxyacyl Coa dehydratase   3R  3 hydroxytetradecanoyl CoA | (R)-3-hydroxytetradecanoyl-coa <-> H2O + Trans-Tetradec-2-enoyl-CoA | cytosol | - | - | -
R  Hydroxyacyl CoANADP oxidoreductase | 3 oxo 5Z tetradecenyl CoA + H+ + Nicotinamide adenine dinucleotide phosphate - reduced <-> 3 hydroxy 5Z tetradecenyl CoA + Nicotinamide adenine dinucleotide phosphate | cytosol | - | k141_29_48 | -
R  Hydroxyacyl CoANADP oxidoreductase | 3 oxo 7Z tetradecenyl CoA + H+ + Nicotinamide adenine dinucleotide phosphate - reduced <-> (R)-3-hydroxy-cis-myristol-7-eoyl-CoA + Nicotinamide adenine dinucleotide phosphate | cytosol | - | k141_29_48 | -
R  Hydroxyacyl CoANADP oxidoreductase | 3 oxo 5Z 8Z tetradec dienyl CoA + H+ + Nicotinamide adenine dinucleotide phosphate - reduced <-> 3 hydroxy 5Z 8Z tetradecedienyl CoA + Nicotinamide adenine dinucleotide phosphate | cytosol | - | k141_29_48 | -
3R  3 Hydroxyacyl CoANADP oxidoreductase | 3-Oxohexanoyl-CoA + H+ + Nicotinamide adenine dinucleotide phosphate - reduced <-> (R)-Hydroxyhexanoyl-CoA + Nicotinamide adenine dinucleotide phosphate | cytosol | 1.1.1.36 | k141_29_48 | -
3R  3 Hydroxyacyl CoANADP oxidoreductase | 3 oxoheptanoyl CoA + H+ + Nicotinamide adenine dinucleotide phosphate - reduced <-> 3 Hydroxyheptanoyl CoA + Nicotinamide adenine dinucleotide phosphate | cytosol | - | k141_29_48 | -
3R  3 Hydroxyacyl CoANADP oxidoreductase | 3 Oxononanoyl CoA + H+ + Nicotinamide adenine dinucleotide phosphate - reduced <-> 3 Hydroxynonanoyl CoA + Nicotinamide adenine dinucleotide phosphate | cytosol | - | k141_29_48 | -
R  Hydroxyacyl CoANADP oxidoreductase | 3 Oxophenyldecanoyl CoA + H+ + Nicotinamide adenine dinucleotide phosphate - reduced <-> 3 Hydroxyphenyldecanoyl CoA + Nicotinamide adenine dinucleotide phosphate | cytosol | - | k141_29_48 | -
R  Hydroxyacyl CoANADP oxidoreductase | 3 Oxophenylbutanoyl CoA + H+ + Nicotinamide adenine dinucleotide phosphate - reduced <-> 3 Hydroxyphenylbutanoyl CoA + Nicotinamide adenine dinucleotide phosphate | cytosol | - | k141_29_48 | -
R  Hydroxyacyl CoANADP oxidoreductase | 3 Oxophenylpentanoyl CoA + H+ + Nicotinamide adenine dinucleotide phosphate - reduced <-> 3 Hydroxyphenylpentanoyl CoA + Nicotinamide adenine dinucleotide phosphate | cytosol | - | k141_29_48 | -
R  Hydroxyacyl CoANADP oxidoreductase | 3 Oxophenylhexanoyl CoA + H+ + Nicotinamide adenine dinucleotide phosphate - reduced <-> 3 Hydroxyphenylhexanoyl CoA + Nicotinamide adenine dinucleotide phosphate | cytosol | - | k141_29_48 | -
R  Hydroxyacyl CoANADP oxidoreductase | 3 Oxophenylheptanoyl CoA + H+ + Nicotinamide adenine dinucleotide phosphate - reduced <-> 3 Hydroxyphenylheptanoyl CoA + Nicotinamide adenine dinucleotide phosphate | cytosol | - | k141_29_48 | -
R  Hydroxyacyl CoANADP oxidoreductase | 3 Oxophenyloctanoyl CoA + H+ + Nicotinamide adenine dinucleotide phosphate - reduced <-> 3 Hydroxyphenyloctanoyl CoA + Nicotinamide adenine dinucleotide phosphate | cytosol | - | k141_29_48 | -
R  Hydroxyacyl CoANADP oxidoreductase | 3 Oxophenylnonanoyl CoA + H+ + Nicotinamide adenine dinucleotide phosphate - reduced <-> 3 Hydroxyphenylnonanoyl CoA + Nicotinamide adenine dinucleotide phosphate | cytosol | - | k141_29_48 | -
R  Hydroxyacyl CoANADP oxidoreductase | 3 Oxo 6 acetylthiohexanoyl CoA + H+ + Nicotinamide adenine dinucleotide phosphate - reduced <-> 3 Hydroxy 6 acetylthiohexanoyl CoA + Nicotinamide adenine dinucleotide phosphate | cytosol | - | k141_29_48 | -